2775506928_genes (wtscott31/megasphaera-mjr8396c-gem): adenosine ribonucleotides de novo biosynthesis
Organism: Megasphaera sp. MJR8396C
5 reactions and 3 genes.

reaction | equation | compartment | EC | gene rule | PMID
ATP:AMP phosphotransferase | H+ + ATP + AMP <-> 2 ADP | cytosol | 2.7.4.3 | 2776381307 | -
IMP:L-aspartate ligase (GDP-forming) | L-Aspartate + GTP + IMP -> Phosphate + 2 H+ + GDP + Adenylosuccinate | cytosol | 6.3.4.4 | 2776381931 | -
N6-(1,2-dicarboxyethyl)AMP AMP-lyase (fumarate-forming) | Adenylosuccinate <-> AMP + Fumarate | cytosol | 4.3.2.2 | 2776382754 | -
1-(5'-Phosphoribosyl)-5-amino-4-(N-succinocarboxamide)-imidazole AMP-lyase | SAICAR <-> H+ + Fumarate + AICAR | cytosol | 4.3.2.2 | 2776382754 | -
ATP:dAMP phosphotransferase | H+ + ATP + dAMP <-> ADP + dADP | cytosol | 2.7.4.3 | 2776381307 | -

Genes: 2776381307, 2776382754, 2776381931